Biosynthesis of nucleotide sugars - Actinomyces howellii
KEGG pathway ahw01250
Organism: Actinomyces howellii (Prokaryotes > Bacteria > Actinomycetota > Actinomyces)
Derived from the reference map by orthology, which does not show that the pathway is active here.
Class: Pathway map

## UDP-MurNAc biosynthesis, Fru-6P => UDP-MurNAc (module M00995, complete in this genome)
(1) D-Fructose 6-phosphate => D-Glucosamine 6-phosphate. L-Glutamine + D-Fructose 6-phosphate <=> L-Glutamate + D-Glucosamine 6-phosphate (R00768, EC 2.6.1.16). Catalysed by glutamine---fructose-6-phosphate transaminase (isomerizing): glmS_2 (NCTC11636_01079).
(2) D-Glucosamine 6-phosphate => alpha-D-Glucosamine 1-phosphate. alpha-D-Glucosamine 1-phosphate <=> D-Glucosamine 6-phosphate (R02060, EC 5.4.2.10). Catalysed by phosphoglucosamine mutase: glmM (NCTC11636_01083).
(3) alpha-D-Glucosamine 1-phosphate => N-Acetyl-alpha-D-glucosamine 1-phosphate. Acetyl-CoA + alpha-D-Glucosamine 1-phosphate <=> CoA + N-Acetyl-alpha-D-glucosamine 1-phosphate (R05332, EC 2.3.1.157). Catalysed by bifunctional UDP-N-acetylglucosamine pyrophosphorylase / glucosamine-1-phosphate N-acetyltransferase: glmU (NCTC11636_02165).
(4) N-Acetyl-alpha-D-glucosamine 1-phosphate => UDP-N-acetyl-alpha-D-glucosamine. UTP + N-Acetyl-alpha-D-glucosamine 1-phosphate <=> Diphosphate + UDP-N-acetyl-alpha-D-glucosamine (R00416, EC 2.7.7.23). Catalysed by bifunctional UDP-N-acetylglucosamine pyrophosphorylase / glucosamine-1-phosphate N-acetyltransferase: glmU.
(5) UDP-N-acetyl-alpha-D-glucosamine => UDP-N-acetyl-3-(1-carboxyvinyl)-D-glucosamine. Phosphoenolpyruvate + UDP-N-acetyl-alpha-D-glucosamine <=> UDP-N-acetyl-3-(1-carboxyvinyl)-D-glucosamine + Orthophosphate (R00660, EC 2.5.1.7). Catalysed by UDP-N-acetylglucosamine 1-carboxyvinyltransferase: murA1 (NCTC11636_00094).
(6) UDP-N-acetyl-3-(1-carboxyvinyl)-D-glucosamine => UDP-N-acetylmuramate. UDP-N-acetylmuramate + NAD+ <=> UDP-N-acetyl-3-(1-carboxyvinyl)-D-glucosamine + NADH + H+ (R03191, EC 1.3.1.98). Catalysed by UDP-N-acetylmuramate dehydrogenase: murB (NCTC11636_01163). Alternatively: UDP-N-acetylmuramate + NADP+ <=> UDP-N-acetyl-3-(1-carboxyvinyl)-D-glucosamine + NADPH + H+ (R03192, EC 1.3.1.98). Catalysed by UDP-N-acetylmuramate dehydrogenase: murB.

## UDP-Glc biosynthesis, Glc => UDP-Glc (module M00549, complete in this genome)
(1) alpha-D-Glucose => alpha-D-Glucose 6-phosphate. ATP + alpha-D-Glucose <=> ADP + alpha-D-Glucose 6-phosphate (R01786, EC 2.7.1.2). Catalysed by glucokinase: glcK_1 (NCTC11636_00136), glkA (NCTC11636_01984). Alternatively: Polyphosphate + alpha-D-Glucose <=> Polyphosphate + alpha-D-Glucose 6-phosphate (R02189, EC 2.7.1.63). Catalysed by polyphosphate glucokinase: ppgK_1 (NCTC11636_00150), ppgK_2 (NCTC11636_01087).
(2) alpha-D-Glucose 6-phosphate => D-Glucose 1-phosphate. D-Glucose 1-phosphate <=> alpha-D-Glucose 6-phosphate (R00959, EC 5.4.2.2). Catalysed by phosphoglucomutase: pgm (NCTC11636_01612).
(3) D-Glucose 1-phosphate => UDP-glucose. UTP + D-Glucose 1-phosphate <=> Diphosphate + UDP-glucose (R00289, EC 2.7.7.9). Catalysed by UTP--glucose-1-phosphate uridylyltransferase: NCTC11636_00430.

## dTDP-L-Rha biosynthesis, Glc-1P => dTDP-L-Rha (module M00793, complete in this genome)
(1) D-Glucose 1-phosphate => dTDP-glucose. dTTP + D-Glucose 1-phosphate <=> Diphosphate + dTDP-glucose (R02328, EC 2.7.7.24). Catalysed by glucose-1-phosphate thymidylyltransferase: rmlA (NCTC11636_02385).
(2) dTDP-glucose => dTDP-4-oxo-6-deoxy-D-glucose. dTDP-glucose <=> dTDP-4-oxo-6-deoxy-D-glucose + H2O (R06513, EC 4.2.1.46). Catalysed by dTDP-glucose 4,6-dehydratase: rmlB (NCTC11636_02361).
(3) dTDP-4-oxo-6-deoxy-D-glucose <=> dTDP-4-dehydro-beta-L-rhamnose (R06514, EC 5.1.3.13). Catalysed by dTDP-4-dehydrorhamnose 3,5-epimerase/reductase: rfbC (NCTC11636_02376).
(4) dTDP-4-dehydro-beta-L-rhamnose => dTDP-L-rhamnose. dTDP-L-rhamnose + NADP+ <=> dTDP-4-dehydro-beta-L-rhamnose + NADPH + H+ (R02777, EC 1.1.1.133). Catalysed by dTDP-4-dehydrorhamnose 3,5-epimerase/reductase: rfbC.

## GDP-Man biosynthesis, Fru-6P => GDP-Man (module M01000, complete in this genome)
(1) D-Fructose 6-phosphate <=> D-Mannose 6-phosphate. D-Mannose 6-phosphate <=> D-Fructose 6-phosphate (R00772, EC 5.3.1.8). Catalysed by mannose-6-phosphate isomerase: manA (NCTC11636_02386).
(2) D-Mannose 6-phosphate <=> D-Mannose 1-phosphate (R01818, EC 5.4.2.8). Catalysed by phosphomannomutase: NCTC11636_00937.
(3) D-Mannose 1-phosphate => GDP-mannose. GTP + D-Mannose 1-phosphate <=> Diphosphate + GDP-mannose (R00885, EC 2.7.7.13). Catalysed by mannose-1-phosphate guanylyltransferase: algA (NCTC11636_00946).

## UDP-ManNAcA biosynthesis, UDP-GlcNAc => UDP-ManNAcA (module M01014, complete in this genome)
(1) UDP-N-acetyl-alpha-D-glucosamine <=> UDP-N-acetyl-D-mannosamine (R00420, EC 5.1.3.14). Catalysed by UDP-N-acetylglucosamine 2-epimerase (non-hydrolysing): mnaA (NCTC11636_02348), wecB (NCTC11636_02620).
(2) UDP-N-acetyl-D-mannosamine => UDP-N-acetyl-D-mannosaminouronate. UDP-N-acetyl-D-mannosamine + 2 NAD+ + H2O <=> UDP-N-acetyl-D-mannosaminouronate + 2 NADH + 2 H+ (R03317, EC 1.1.1.336). Catalysed by UDP-N-acetyl-D-mannosaminuronic acid dehydrogenase: tuaD_2 (NCTC11636_02609).

## Further reactions
- UDP-2-acetamido-3-amino-2,3-dideoxy-alpha-D-glucuronate => UDP-2,3-diacetamido-2,3-dideoxy-alpha-D-glucuronate. Acetyl-CoA + UDP-2-acetamido-3-amino-2,3-dideoxy-alpha-D-glucuronate <=> CoA + UDP-2,3-diacetamido-2,3-dideoxy-alpha-D-glucuronate (R10100, EC 2.3.1.201). Catalysed by UDP-2-acetamido-3-amino-2,3-dideoxy-glucuronate N-acetyltransferase: dapH (NCTC11636_02344).
- N-Acetylmuramic acid 6-phosphate => N-Acetylmuramate. N-Acetylmuramic acid 6-phosphate + H2O <=> N-Acetylmuramate + Orthophosphate (R11785, EC 3.1.3.105). Catalysed by N-acetyl-D-muramate 6-phosphate phosphatase: gph (NCTC11636_00684).
- UDP-glucose => UDP-glucuronate. UDP-glucose + H2O + 2 NAD+ <=> UDP-glucuronate + 2 NADH + 2 H+ (R00286, EC 1.1.1.22). Catalysed by UDPglucose 6-dehydrogenase: tuaD_1 (NCTC11636_02367).
- alpha-D-Galactose => alpha-D-Galactose 1-phosphate. ATP + alpha-D-Galactose <=> ADP + alpha-D-Galactose 1-phosphate (R01092, EC 2.7.1.6). Catalysed by galactokinase: galK (NCTC11636_00950).
- UDP-glucose <=> UDP-alpha-D-galactose (R00291, EC 5.1.3.2). Catalysed by UDP-glucose 4-epimerase: galE (NCTC11636_02338).
- D-Glucose 1-phosphate => ADP-glucose. ATP + D-Glucose 1-phosphate <=> Diphosphate + ADP-glucose (R00948, EC 2.7.7.27). Catalysed by glucose-1-phosphate adenylyltransferase: glgC (NCTC11636_00564).
- alpha-D-Glucose 6-phosphate <=> D-Fructose 6-phosphate (R13199, EC 5.3.1.9). Catalysed by glucose-6-phosphate isomerase: pgi (NCTC11636_00403).
- D-Fructose => D-Fructose 6-phosphate. ATP + D-Fructose <=> ADP + D-Fructose 6-phosphate (R00760, EC 2.7.1.4). Catalysed by fructokinase: iolC_2 (NCTC11636_02214).

## Modules complete in this genome
- UDP-Glc biosynthesis, Glc => UDP-Glc (M00549)
- dTDP-L-Rha biosynthesis, Glc-1P => dTDP-L-Rha (M00793)
- UDP-GlcNAc biosynthesis, prokaryotes, Fru-6P => UDP-GlcNAc (M00909)
- UDP-MurNAc biosynthesis, Fru-6P => UDP-MurNAc (M00995)
- UDP-ManNAcA biosynthesis, UDP-GlcNAc => UDP-ManNAcA (M01014)
- GDP-Man biosynthesis, Fru-6P => GDP-Man (M01000)
